Results_151012_glucose_0.25_iMM904_NADcorrected_1127_FTHFLm (tlawrence3/Tasmanian-Devil): Glycine and Serine Metabolism
Organism: Saccharomyces cerevisiae S288C
4 reactions and 8 genes.
The model file names no subsystems; reactions are grouped by the subsystem or pathway that their identifiers have in BiGG, VMH, KEGG or MetaCyc, so a group may be only a fragment of its pathway.

1. Glycine hydroxymethyltransferase, reversible, EC 2.1.2.1
   L_Serine + 5 6 7 8 Tetrahydrofolate <=> Glycine + H2O + 5 10 Methylenetetrahydrofolate  (cytosol)
   Genes: SHM2 [YLR058C]

2. Glycine cleavage system  mitochondrial, EC 1.4.4.2, 1.8.1.4, 2.1.2.10
   Glycine + NAD+ + 5 6 7 8 Tetrahydrofolate => CO2 + 5 10 Methylenetetrahydrofolate + Nicotinamide adenine dinucleotide reduced + Ammonium  (mitochondrion)
   Genes: GCV1 [YDR019C] and GCV2 [YMR189W] and GCV3 [YAL044C] and LPD1 [YFL018C]

3. Homoserine dehydrogenase  NADH   irreversible, EC 1.1.1.3
   L Aspartate 4 semialdehyde + H + Nicotinamide adenine dinucleotide reduced => L_Homoserine + NAD+  (cytosol)
   Genes: HOM6 [YJR139C]

4. L-serine deaminase, EC 4.3.1.15, 4.3.1.17, 4.3.1.19
   L_Serine => Ammonium + Pyruvate  (cytosol)
   Genes: CHA1 [YCL064C] or SDL1 [YIL168W]

Genes: SHM2, GCV1, GCV2, GCV3, LPD1, HOM6, CHA1, SDL1